L_ruminis (behzadk/ParaGEM): Citric Acid Cycle
Organism: an organism or community that the file does not name
6 reactions and 4 genes.
The model file names no subsystems; reactions are grouped by the subsystem or pathway that their identifiers have in BiGG, VMH, KEGG or MetaCyc, so a group may be only a fragment of its pathway.

reaction | equation | compartment | EC | gene rule | PMID
CS: Citrate synthase | Acetyl-CoA + H2O + Oxaloacetate → Citrate + CoA + H+ | cytosol | 2.3.3.3 | KRM83172_1 | -
ACONT: Aconitase | Citrate ⇌ Isocitrate | cytosol | 4.2.1.3 | KRM83171_1 | -
ACONTb: Aconitase (half-reaction B, Isocitrate hydro-lyase) | Cis-Aconitate + H2O ⇌ Isocitrate | cytosol | 4.2.1.3 | KRM83171_1 | -
ICDHyr: Isocitrate dehydrogenase (NADP) | Isocitrate + NADP+ ⇌ 2-Oxoglutarate + CO2 + NADPH | cytosol | 1.1.1.42 | KRM83173_1 | -
OXGDC: 2 oxoglutarate decarboxylase | 2-Oxoglutarate + H+ → CO2 + Succinic semialdehyde | cytosol | 4.1.1.71 | KRM83286_1 | -
ACONTa: Aconitase (half-reaction A, Citrate hydro-lyase) | Citrate ⇌ Cis-Aconitate + H2O | cytosol | 4.2.1.3 | KRM83171_1 | -

Genes: KRM83171_1, KRM83172_1, KRM83173_1, KRM83286_1